Model Exported from COBRA Toolbox (emilpaulitz/PCM): Strigol biosynthesis
Organism: Arabidopsis thaliana
8 reactions and 4 genes.

1. beta-carotene 9-cis-all-trans isomerase, EC 5.2.1.14
   beta-Carotene <-> 9-cis-beta-Carotene  (chloroplast)
   Genes: D27 [AT1G03055]

2. 9-cis-beta-carotene:O2 oxidoreductase (9',10'-cleaving), EC 1.13.11.68
   O2, oxygen + 9-cis-beta-Carotene <-> 9-cis-10'-Apo-beta-carotenal + beta-Ionone  (chloroplast)
   Genes: CCD7 [AT2G44990]

3. 9-cis-10'-apo-beta-carotenal:O2 oxidoreductase (14,15-cleaving, carlactone-forming), EC 1.13.11.69
   2 O2, oxygen + 9-cis-10'-Apo-beta-carotenal <-> Carlactone + (2E,4E,6E)-7-Hydroxy-4-methylhepta-2,4,6-trienal  (chloroplast)
   Genes: CCD8 [AT4G32810]

4. R13560, EC 1.14.-.-
   3 O2, oxygen + 2 Carlactone <-> 2 H2O, water + 2 (11R)-Carlactonoic acid  (chloroplast)
   Genes: CYP711A1 [AT2G26170]
   Note: Modified to account for stoichiometry; Mechanism unknown

5. R13563
   O2, oxygen + 2 (11R)-Carlactonoic acid <-> 2 H2O, water + 2 5-Deoxystrigol  (chloroplast)
   Genes: D27 [AT1G03055]
   Note: Modified to account for stoichiometry; Mechanism unknown

6. R08990, EC 1.14.13.-
   O2, oxygen + 2 5-Deoxystrigol <-> 2 Strigol  (chloroplast)
   Genes: D27 [AT1G03055]
   Note: Modified to account for stoichiometry; Mechanism unknown

7. Strigol transporter
   Strigol [chloroplast] -> Strigol [cytosol]

Boundary reactions, chloroplast, leaves the system: (2E,4E,6E)-7-Hydroxy-4-methylhepta-2,4,6-trienal.

Genes: D27, CCD7, CCD8, CYP711A1